One subsystem of Path2Models BMID000000142378, a genome-scale metabolic model of Sulfurospirillum barnesii (strain ATCC 700032 / DSM 10660 / SES-3): 4 reactions and 4 genes.
The model assigns no subsystems; reactions are grouped by the KEGG pathway of their KEGG reaction, so a group may be only a fragment of its pathway. Arrows are two-way because the pipeline did not curate directions.

- H2O + 1D-myo-inositol 3-phosphate(2-) <-> myo-inositol + phosphate in the intracellular. 1D-myo-Inositol 3-phosphate phosphohydrolase (EC 3.1.3.25), encoded by Sulba_0587.
- H2O + dTDP-4-dehydro-6-deoxy-alpha-D-glucose <-> dTDP-alpha-D-glucose in the intracellular. dTDPglucose 4,6-hydro-lyase (EC 4.2.1.46), encoded by Sulba_1883.
- H(+) + diphosphate(3-) + dTDP-alpha-D-glucose <-> H(+) + dTTP(3-) + alpha-D-glucose 1-phosphate(2-) in the intracellular. dTTP:alpha-D-glucose-1-phosphate thymidylyltransferase (EC 2.7.7.24, 2.7.7.33), encoded by Sulba_1884.
- beta-D-glucose 6-phosphate(2-) <-> alpha-D-glucose 1-phosphate(2-) in the intracellular. alpha-D-Glucose 1-phosphate 1,6-phosphomutase (EC 5.4.2.2, 5.4.2.5), encoded by Sulba_1885.

Subsystem: Streptomycin biosynthesis